One subsystem of PlantCoreMetabolism v2.0.0 (ljs1002/A-role-for-fermentation-in-aerobic-conditions-as-revealed-by-computational-analysis), a genome-scale metabolic model of an organism or community that the file does not name: 3 reactions.

- L-Serine + Tetrahydrofolate ⇌ Glycine + H2O + METHYLENE-THF in the cytoplasm. GLYOHMETRANS-RXN:NIL (EC 2.1.2.1), no gene assigned.
- L-Serine + Tetrahydrofolate ⇌ H2O + METHYLENE-THF + Glycine in the mitochondrion. GLYOHMETRANS-RXN:NIL (EC 2.1.2.1), no gene assigned.
- Tetrahydrofolate + L-Serine ⇌ Glycine + H2O + METHYLENE-THF in the plastid. GLYOHMETRANS-RXN:NIL (EC 2.1.2.1), no gene assigned.

Subsystem: glycinebiosynthesisI